KBase model GCF_000024325.1: Riboflavin metabolism
Organism: Desulfohalobium retbaense DSM 5692
9 reactions and 5 genes.
The model file names no subsystems; reactions are grouped by the subsystem or pathway that their identifiers have in BiGG, VMH, KEGG or MetaCyc, so a group may be only a fragment of its pathway.

- D-Ribulose5-phosphate => Formate + H+ + 3-4-dihydroxy-2-butanone4-phosphate in the cytosol. D-ribulose 5-phosphate formate-lyase (L-3,4-dihydroxybutan-2-one 4-phosphate-forming) (EC 4.1.99.12), encoded by DRET_RS07110.
- 4--1-D-Ribitylamino-5-aminouracil + 3-4-dihydroxy-2-butanone4-phosphate <=> 2 H2O + Phosphate + H+ + 6-7-Dimethyl-8--1-D-ribityllumazine in the cytosol. 5-amino-6-(D-ribitylamino)uracil butanedionetransferase (EC 2.5.1.78), encoded by DRET_RS07115.
- H+ + 2 6-7-Dimethyl-8--1-D-ribityllumazine => Riboflavin + 4--1-D-Ribitylamino-5-aminouracil in the cytosol. 6,7-Dimethyl-8-(1-D-ribityl)lumazine:6,7-dimethyl-8-(1-D-ribityl)lumazine 2,3-butanediyltransferase (EC 2.5.1.9), encoded by DRET_RS07105.
- ATP + Riboflavin <=> ADP + FMN + H+ in the cytosol. ATP:riboflavin 5'-phosphotransferase (EC 2.7.1.26), encoded by DRET_RS12290.
- ATP + FMN => PPi + FAD in the cytosol. ATP:FMN adenylyltransferase (EC 2.7.7.2), encoded by DRET_RS12290.
- 3 H2O + GTP => PPi + Formate + 3 H+ + 2,5-Diamino-6-(5'-phosphoribosylamino)-4-pyrimidineone in the cytosol. GTP 7,8-8,9-dihydrolase (diphosphate-forming) (EC 3.5.4.25), encoded by DRET_RS07110.
- H2O + H+ + 2,5-Diamino-6-(5'-phosphoribosylamino)-4-pyrimidineone => NH3 + 5-Amino-6--5-phosphoribosylaminouracil in the cytosol. 2,5-Diamino-6-hydroxy-4-(5-phosphoribosylamino)-pyrimidine 2-aminohydrolase (EC 3.5.4.26), encoded by DRET_RS07100.
- NADP + 5-Amino-6--5-phosphoribitylaminouracil <=> NADPH + H+ + 5-Amino-6--5-phosphoribosylaminouracil in the cytosol. 5-amino-6-(5-phosphoribitylamino)uracil:NADP+ 1'-oxidoreductase (EC 1.1.1.193), encoded by DRET_RS07100.
- H2O + 5-Amino-6--5-phosphoribitylaminouracil => Phosphate + 4--1-D-Ribitylamino-5-aminouracil in the cytosol. pyrimidine phosphatase (EC 3.1.3.-, 3.1.3.104), no gene assigned.

Genes: DRET_RS07110, DRET_RS12290, DRET_RS07115, DRET_RS07105, DRET_RS07100